# Phenylalanine, tyrosine and tryptophan biosynthesis - Glaesserella parasuis SH03
KEGG pathway hpas00400
Organism: Glaesserella parasuis SH03 (Prokaryotes > Bacteria > other Gammaproteobacteria > Glaesserella)
Projected from a reference pathway through KEGG orthologs, so not all of it need apply to this organism.
Class: Metabolism > Amino acid metabolism

[Shikimate pathway, phosphoenolpyruvate + erythrose-4P => chorismate (module M00022, complete in this genome)]
1) Phosphoenolpyruvate + D-Erythrose 4-phosphate => 2-Dehydro-3-deoxy-D-arabino-heptonate 7-phosphate. Phosphoenolpyruvate + D-Erythrose 4-phosphate + H2O <=> 2-Dehydro-3-deoxy-D-arabino-heptonate 7-phosphate + Orthophosphate (R01826, EC 2.5.1.54). Catalysed by 3-deoxy-7-phosphoheptulonate synthase: JL26_10995, JL26_04415.
2) 2-Dehydro-3-deoxy-D-arabino-heptonate 7-phosphate => 3-Dehydroquinate. 2-Dehydro-3-deoxy-D-arabino-heptonate 7-phosphate <=> 3-Dehydroquinate + Orthophosphate (R03083, EC 4.2.3.4). Catalysed by 3-dehydroquinate synthase: JL26_06210.
3) 3-Dehydroquinate <=> 3-Dehydroshikimate. 3-Dehydroquinate <=> 3-Dehydroshikimate + H2O (R03084, EC 4.2.1.10). Catalysed by 3-dehydroquinate dehydratase II: JL26_10925.
4) 3-Dehydroshikimate <=> Shikimate. Shikimate + NADP+ <=> 3-Dehydroshikimate + NADPH + H+ (R02413, EC 1.1.1.25). Catalysed by shikimate dehydrogenase: JL26_11465.
5) Shikimate => Shikimate 3-phosphate. ATP + Shikimate <=> ADP + Shikimate 3-phosphate (R02412, EC 2.7.1.71). Catalysed by shikimate kinase: aroK (JL26_06205).
6) Shikimate 3-phosphate <=> 5-O-(1-Carboxyvinyl)-3-phosphoshikimate. Phosphoenolpyruvate + Shikimate 3-phosphate <=> Orthophosphate + 5-O-(1-Carboxyvinyl)-3-phosphoshikimate (R03460, EC 2.5.1.19). Catalysed by 3-phosphoshikimate 1-carboxyvinyltransferase: JL26_04240.
7) 5-O-(1-Carboxyvinyl)-3-phosphoshikimate => Chorismate. 5-O-(1-Carboxyvinyl)-3-phosphoshikimate <=> Chorismate + Orthophosphate (R01714, EC 4.2.3.5). Catalysed by chorismate synthase: JL26_04095.

[Tryptophan biosynthesis, chorismate => tryptophan (module M00023, complete in this genome)]
1) Chorismate => Anthranilate. Chorismate + Ammonia <=> Anthranilate + Pyruvate + H2O (R00985, EC 4.1.3.27). Catalysed by anthranilate synthase component I: JL26_08485; anthranilate synthase component II: JL26_08490. Alternatively: Chorismate + L-Glutamine <=> Anthranilate + Pyruvate + L-Glutamate (R00986, EC 4.1.3.27). Catalysed by anthranilate synthase component I: JL26_08485; anthranilate synthase component II: JL26_08490.
2) Anthranilate <=> N-(5-Phospho-D-ribosyl)anthranilate. N-(5-Phospho-D-ribosyl)anthranilate + Diphosphate <=> Anthranilate + 5-Phospho-alpha-D-ribose 1-diphosphate (R01073, EC 2.4.2.18). Catalysed by anthranilate phosphoribosyltransferase: JL26_08495.
3) N-(5-Phospho-D-ribosyl)anthranilate <=> 1-(2-Carboxyphenylamino)-1-deoxy-D-ribulose 5-phosphate (R03509, EC 5.3.1.24). Catalysed by indole-3-glycerol phosphate synthase / phosphoribosylanthranilate isomerase: JL26_08500.
4) 1-(2-Carboxyphenylamino)-1-deoxy-D-ribulose 5-phosphate <=> Indoleglycerol phosphate. 1-(2-Carboxyphenylamino)-1-deoxy-D-ribulose 5-phosphate <=> Indoleglycerol phosphate + CO2 + H2O (R03508, EC 4.1.1.48). Catalysed by indole-3-glycerol phosphate synthase / phosphoribosylanthranilate isomerase: JL26_08500.
5) Indoleglycerol phosphate <=> L-Tryptophan. L-Serine + Indoleglycerol phosphate <=> L-Tryptophan + D-Glyceraldehyde 3-phosphate + H2O (R02722, EC 4.2.1.20). Catalysed by tryptophan synthase alpha chain: JL26_08510; tryptophan synthase beta chain: JL26_08505.

[Phenylalanine biosynthesis, chorismate => phenylpyruvate => phenylalanine (module M00024, partly present)]
1) Chorismate <=> Prephenate (R01715, EC 5.4.99.5). Catalysed by chorismate mutase / prephenate dehydratase: pheA (JL26_10950); chorismate mutase / prephenate dehydrogenase: JL26_11000.
2) Prephenate => Phenylpyruvate. Prephenate <=> Phenylpyruvate + H2O + CO2 (R01373, EC 4.2.1.51). Catalysed by chorismate mutase / prephenate dehydratase: pheA.
3) Phenylpyruvate <=> L-Phenylalanine. L-Phenylalanine + 2-Oxoglutarate <=> Phenylpyruvate + L-Glutamate (R00694, EC 2.6.1.1, 2.6.1.9). Catalysed by aspartate aminotransferase: JL26_03920; histidinol-phosphate aminotransferase: JL26_04275.

[Tyrosine biosynthesis, chorismate => HPP => tyrosine (module M00025, partly present)]
1) Chorismate <=> Prephenate. Reaction R01715 (pheA, JL26_11000), as in step 1 of module M00024.
2) Prephenate <=> 3-(4-Hydroxyphenyl)pyruvate. Prephenate + NAD+ <=> 3-(4-Hydroxyphenyl)pyruvate + CO2 + NADH + H+ (R01728, EC 1.3.1.12). Catalysed by chorismate mutase / prephenate dehydrogenase: JL26_11000.
3) 3-(4-Hydroxyphenyl)pyruvate <=> L-Tyrosine. L-Tyrosine + 2-Oxoglutarate <=> 3-(4-Hydroxyphenyl)pyruvate + L-Glutamate (R00734, EC 2.6.1.1, 2.6.1.9). Catalysed by aspartate aminotransferase: JL26_03920; histidinol-phosphate aminotransferase: JL26_04275.

[Further reactions]
  L-Arogenate => L-Phenylalanine. L-Arogenate <=> L-Phenylalanine + H2O + CO2 (R00691, EC 4.2.1.51). Catalysed by chorismate mutase / prephenate dehydratase: pheA.
  Indoleglycerol phosphate <=> Indole. Indoleglycerol phosphate <=> Indole + D-Glyceraldehyde 3-phosphate (R02340, EC 4.2.1.20). Catalysed by tryptophan synthase alpha chain: JL26_08510; tryptophan synthase beta chain: JL26_08505.
  Indole => L-Tryptophan. L-Serine + Indole <=> L-Tryptophan + H2O (R00674, EC 4.2.1.20). Catalysed by tryptophan synthase alpha chain: JL26_08510; tryptophan synthase beta chain: JL26_08505.

[Modules complete in this genome]
  Shikimate pathway, phosphoenolpyruvate + erythrose-4P => chorismate (M00022)
  Tryptophan biosynthesis, chorismate => tryptophan (M00023)
